One subsystem of Model Exported from COBRA Toolbox (emilpaulitz/PCM), a genome-scale metabolic model of an organism or community that the file does not name: 12 reactions and 6 genes.

1. L-glutamine amidohydrolase, EC 1.4.7.1, 2.6.1.85, 6.3.4.2, 6.3.5.5
   H2O, water + Glutamine + 2.9523 prot_G00433 -> Glutamate + Ammonia  (chloroplast)
   Genes: ATCol_0_2G33890

2. L-ornithine:2-oxo-acid aminotransferase (reversible), EC 2.6.1.13
   Glutamate + L-glutamic + 0.448643 prot_standard -> alpha-Ketoglutarate, 2-Oxoglutarate + L-Ornithine + H+, proton  (chloroplast)
   Note: Evidence and GPR from Uniprot or BRENDA

3. L-ornithine:2-oxo-acid aminotransferase, EC 2.6.1.13
   alpha-Ketoglutarate, 2-Oxoglutarate + L-Ornithine + H+, proton + 0.448643 prot_standard -> Glutamate + L-glutamic  (chloroplast)
   Note: Evidence and GPR from Uniprot or BRENDA

4. (spontaneous)
   L-glutamic -> H2O, water + H+, proton + (S)-1-pyrroline-5-carboxylate  (chloroplast)

5. L-glutamine amidohydrolase, EC 1.4.7.1, 2.6.1.85, 6.3.4.2, 6.3.5.5
   H2O, water + Glutamine + 5.08546 prot_G00424 -> Glutamate + Ammonia  (chloroplast)
   Genes: ATCol_0_2G45610

6. L-glutamine amidohydrolase, EC 1.4.7.1, 2.6.1.85, 6.3.4.2, 6.3.5.5
   H2O, water + Glutamine + 5.05549 prot_G01482 -> Glutamate + Ammonia  (chloroplast)
   Genes: ATCol_0_5G12860

7. L-glutamine amidohydrolase, EC 1.4.7.1, 2.6.1.85, 6.3.4.2, 6.3.5.5
   H2O, water + Glutamine + 6.92613 prot_G01324 -> Glutamate + Ammonia  (chloroplast)
   Genes: ATCol_0_5G51060

8. L-arginine amidinohydrolase, EC 3.5.3.1
   H2O, water + L-Arginine + 0.00931979 prot_Q9ZPF5 -> L-Ornithine + Urea  (chloroplast)
   Genes: At4g08870
   Note: Imported from aragem model, gpr from Uniprot

9. L-arginine amidinohydrolase (reversible), EC 3.5.3.1
   L-Ornithine + Urea + 0.00931979 prot_Q9ZPF5 -> H2O, water + L-Arginine  (chloroplast)
   Genes: At4g08870
   Note: Imported from aragem model, gpr from Uniprot

10. (spontaneous) (reversible)
   H2O, water + H+, proton + (S)-1-pyrroline-5-carboxylate -> L-glutamic  (chloroplast)

11. Carbamoyl-phosphate:L-ornithine carbamoyltransferase, EC 2.1.3.3
   L-Ornithine + Carbamoyl phosphate + 0.0126741 prot_G00041 -> Orthophosphate + L-Citrulline  (chloroplast)
   Genes: ATCol_0_1G66160

12. Carbamoyl-phosphate:L-ornithine carbamoyltransferase (reversible), EC 2.1.3.3
   Orthophosphate + L-Citrulline + 0.105617 prot_G00041 -> L-Ornithine + Carbamoyl phosphate  (chloroplast)
   Genes: ATCol_0_1G66160

Genes: ATCol_0_2G33890, ATCol_0_2G45610, ATCol_0_5G12860, ATCol_0_5G51060, At4g08870, ATCol_0_1G66160

Subsystem: MetaCyc:L-citrulline biosynthesis